P_copri_DSM18205 (cumbof/muODE): Exchange and demand reactions
Organism: an organism or community that the file does not name
147 reactions.

Boundary reactions, extracellular space, leaves the system: TRHL; Taurocholate; Taurine; Cholate; Glycochenodeoxycholate; Glycine; Chenodiol; Taurochenodeoxycholate; Glycocholate; L-Glutamate; Heme; L-Lysine; L-Aspartate; L-Glutamine; Ornithine; Glycerol-3-phosphate; D-Ribose; Galactose; Putrescine; L-Histidine; Xylose; L-Valine; L-Threonine; Maltose; L-Arabinose; Spermidine; H2S2O3; H+; Cytidine; XAN; Guanosine; L-Malate; L-Alanine; BIOT; N-Acetyl-D-glucosamine; L-Asparagine; Cd2+; Cytosine; D-Fructose; Fumarate; GLUM; L-Inositol; LACT; Amylotriose; D-Mannose; Melibiose; L-Methionine; Molybdate; PPi; Puromycin; L-Rhamnose; Salicin; Succinate; Sucrose; Xanthosine; L-Fucose; D-Galactonate; Hg2+; Maltotetraose; Pb; D-Arabinose; Maltoheptaose; Maltodextrin; Itaconate; CELB; GABA; D-Mannitol; Stachyose; Clavulanate; (2,1-beta-D-fructan); beta-Lactose; Lacto-N-biose; Folate; Maltotridecaose-e0; Maltooctaose-e0; Maltohexaose-e0; Maltoundecaose-e0; starch (n=27, 3xalpha1-6, 23xalpha1-4)-e0; starch (n=19, 3xalpha1-6, 15xalpha1-4)-e0; 3alpha,7alpha-Dihydroxy-12-oxo-5beta-cholanate; Cellulose-e0; Glycogen; CO2; O2; 5-Methylthio-D-ribose; Acetate; Propionate; Urea; (R)-1,2-Propanediol; 1,2-Propanediol; Acetaldehyde; HCN; DMSO; Methyl sulfide; Ethanol; Formaldehyde; D-Glyceraldehyde; H2O2; H2; indol; Nitrous oxide; NO; Propanal; (CH3)3NO; MTTL; Methane; CO; Methanol; N2; hn; n-Butanol; Acetone; 1,3-Propanediol; Skatole; Butyrate; 4-Hydroxybenzoate; Pyruvate; L-Isoleucine; D-Lactate; Glycerol; Riboflavin.
Boundary reactions, extracellular space, both ways: H2O; Phosphate; D-Glucose; Mn2+; Zn2+; Sulfate; L-Arginine; Co2+; Ni2+; fe3; Na+; L-Cysteine; NH3; Ca2+; Cu2+; Fe2+; K+; Mg; L-Serine; H2S; Cl-; L-Tryptophan; L-Proline; L-Tyrosine.
Boundary reactions, cytosol, leaves the system: p-Cresol; Biomass.